Xenobiotic tolerance in an organism or community that the file does not name
Subsystem of SRR9206348.asm1 (Gibbons-Lab/2021_microbiome_course_data), a genome-scale metabolic model of an organism or community that the file does not name. It holds 11 reactions and 3 genes.
The model file names no subsystems; reactions are grouped by the subsystem or pathway that their identifiers have in BiGG, VMH, KEGG or MetaCyc, so a group may be only a fragment of its pathway.

1. TNT nitroreductase 4 Hydroxylamino 2 6 dinitrotoluene (TNTR1)
   H+ + 2 NADPH + 2 4 6 Trinitrotoluene -> 4 Hydroxylamino 2 6 dinitrotoluene + H2O + 2 NADP+  (cytosol)
   Genes: k141_48_116

2. 2 4 6 dinitrotoluene meisenheimer dihydrideTNT derived hydroxylamines condensation (TNTHAC1)
   4 Hydroxylamino 2 6 dinitrotoluene + 2 4 6 trinitrotoluene Meisenheimer dihydride complex -> N N bis 3 5 dinitrotolyl amine + H2O + Nitrite  (cytosol)
   Genes: none (spontaneous)

3. N N bis 3 5 dinitrotolyl  amine extrusion pump (DNTAep)
   N N bis 3 5 dinitrotolyl amine [cytosol] + H+ [periplasm] -> N N bis 3 5 dinitrotolyl amine [extracellular space] + H+ [cytosol]
   Genes: k141_21_47 and k141_49_71

4. TNT nitroreductase 4 Hydroxylamino 2 6 dinitrotoluene (TNTR1x)
   H+ + 2 NADH + 2 4 6 Trinitrotoluene -> 4 Hydroxylamino 2 6 dinitrotoluene + H2O + 2 NAD+  (cytosol)
   Genes: k141_48_116

5. TNT nitroreductase 2 Hydroxylamino 4 6 dinitrotoluene (TNTR2)
   H+ + 2 NADPH + 2 4 6 Trinitrotoluene -> 2 Hydroxylamino 4 6 dinitrotoluene + H2O + 2 NADP+  (cytosol)
   Genes: k141_48_116

6. 2 4 6 dinitrotoluene meisenheimer dihydrideTNT derived hydroxylamines condensation (TNTHAC2)
   2 Hydroxylamino 4 6 dinitrotoluene + 2 4 6 trinitrotoluene Meisenheimer dihydride complex -> N 2 methyl 3 5 dinitrophenyl 4 methyl 3 5 dinitroaniline + H2O + Nitrite  (cytosol)
   Genes: none (spontaneous)

7. N  2 methyl 3 5 dinitrophenyl  4 methyl 3 5 dinitroaniline extrusion pump (MDNTHAep)
   N 2 methyl 3 5 dinitrophenyl 4 methyl 3 5 dinitroaniline [cytosol] + H+ [periplasm] -> N 2 methyl 3 5 dinitrophenyl 4 methyl 3 5 dinitroaniline [extracellular space] + H+ [cytosol]
   Genes: k141_21_47 and k141_49_71

8. TNT nitroreductase 2 Hydroxylamino 4 6 dinitrotoluene (TNTR2x)
   H+ + 2 NADH + 2 4 6 Trinitrotoluene -> 2 Hydroxylamino 4 6 dinitrotoluene + H2O + 2 NAD+  (cytosol)
   Genes: k141_48_116

9. TNT nitroreductase Meisenheimer monohydride complex forming (TNTR3)
   H+ + NADPH + 2 2 4 6 Trinitrotoluene -> NADP+ + 2 2 4 6 Trinitrotoluene Meisenheimer monohydride complex  (cytosol)

10. TNT nitroreductase Meisenheimer dihydride complex forming (TNTR4)
   H+ + NADPH + 2 2 4 6 Trinitrotoluene Meisenheimer monohydride complex -> NADP+ + 2 2 4 6 trinitrotoluene Meisenheimer dihydride complex  (cytosol)

11. 2 4 6 trinitrotoluene extrusion pump (TNTep)
   H+ [periplasm] + 2 4 6 Trinitrotoluene [cytosol] -> H+ [cytosol] + 2 4 6 Trinitrotoluene [extracellular space]
   Genes: k141_21_47 and k141_49_71